AGORA2 Staphylococcus aureus O46: Citric acid cycle
Organism: Staphylococcus aureus O46
22 reactions and 20 genes.

1. aconitase (half-reaction A, Citrate hydro-lyase), EC 4.2.1.3
   Citrate <-> cis-Aconitate + H2O  (cytosol)
   Genes: SAO46_RS06940 and unknown gene

2. aconitase (half-reaction B, Isocitrate hydro-lyase), EC 4.2.1.3
   cis-Aconitate + H2O <-> Isocitrate  (cytosol)
   Genes: unknown gene and SAO46_RS06940

3. isocitrate dehydrogenase NAD irreversible
   Isocitrate + NAD+ -> 2-Oxoglutarate + CO2 + NADH  (cytosol)

4. 2-oxoglutarate synthase (rev), EC 1.2.7.3
   CO2 + Reduced ferredoxin + Succinyl-CoA <-> 2-Oxoglutarate + CoA + Oxidized ferredoxin + H+  (cytosol)
   Genes: 948563.3.46_14.peg

5. 2-oxoglutarate dehydrogenase, EC 1.2.4.2
   2-Oxoglutarate + H+ + Thiamine diphosphate -> 3-Carboxy-1-hydroxypropyl-ThPP + CO2  (cytosol)
   Genes: 948563.3.169_12.peg or 948563.3.170_11.peg

6. 3-Carboxy-1-hydroxypropyl-ThPP:lipoamide, EC 1.2.4.2
   3-Carboxy-1-hydroxypropyl-ThPP + lipoamide <-> S-Succinyldihydrolipoamide + Thiamine diphosphate  (cytosol)
   Genes: 948563.3.169_12.peg or 948563.3.170_11.peg

7. Isocitrate Dehydrogenase (NADP), EC 1.1.1.42
   Isocitrate + NADP+ -> 2-Oxoglutarate + CO2 + NADPH  (cytosol)
   Genes: 948563.3.1082_7.peg

8. Oxaloacetate synthase, reversible, EC 2.3.3.1, 2.3.3.3, 4.1.3.7
   Citrate + CoA + H+ <-> Acetyl-CoA + H2O + Oxaloacetate  (cytosol)
   Genes: 948563.3.1081.peg

9. Malate Dehydrogenase, EC 1.1.1.299, 1.1.1.37
   L-malate + NAD+ <-> H+ + NADH + Oxaloacetate  (cytosol)
   Genes: 948563.3.588_38.peg

10. phosphoenolpyruvate carboxykinase, EC 4.1.1.49
   ATP + Oxaloacetate -> ADP + CO2 + Phosphoenolpyruvate  (cytosol)
   Genes: 948563.3.2121_20.peg

11. succinate dehyrdogenase, EC 1.3.99.1
   FADH2 + Ubiquinone-8 <-> FAD + Ubiquinol-8  (cytosol)
   Genes: (SAO46_RS05845 and SAO46_RS05840) or SAO46_RS05835

12. fumarate reductase, EC 1.3.99.1
   Fumarate + Menaquinol 8 -> Menaquinone 8 + Succinate  (cytosol)
   Genes: 948563.3.1619_23.peg

13. succinate dehydrogenase (irreversible) (menaquinone8)
   Menaquinone 8 + Succinate -> Fumarate + Menaquinol 8  (cytosol)
   Genes: 948563.3.1620_27.peg or 948563.3.1621_32.peg

14. fumarate reductase, EC 1.3.99.1
   2-Demethylmenaquinol 8 + Fumarate -> 2-Demethylmenaquinone 8 + Succinate  (cytosol)
   Genes: 948563.3.1619_23.peg

15. succinate dehydrogenase, EC 1.3.5.2
   FAD + Succinate <-> FADH2 + Fumarate  (cytosol)
   Genes: SAO46_RS05835 and SAO46_RS05845 and SAO46_RS05840

16. fumarate reductase, EC 1.3.99.1
   Fumarate + Ubiquinol-8 -> Ubiquinone-8 + Succinate  (cytosol)

17. succinate dehydrogenase (irreversible), EC 1.3.5.2
   Ubiquinone-8 + Succinate -> Fumarate + Ubiquinol-8  (cytosol)
   Genes: 948563.3.1620_27.peg or 948563.3.1621_32.peg

18. Fumarase, EC 4.2.1.2
   Fumarate + H2O <-> L-malate  (cytosol)
   Genes: 948563.3.2236_36.peg

19. (S)-Malate:FAD oxidoreductase, irreversible
   FAD + L-malate -> FADH2 + Oxaloacetate  (cytosol)
   Genes: SAO46_RS12445 or SAO46_RS13720

20. malic enzyme (NAD), EC 1.1.1.38
   L-malate + NAD+ -> CO2 + NADH + Pyruvate  (cytosol)
   Genes: SAO46_RS04250

21. succinyl-CoA synthetase (ADP-forming), EC 6.2.1.5
   ATP + CoA + Succinate <-> ADP + phosphate + Succinyl-CoA  (cytosol)
   Genes: 948563.3.1_21.peg or 948563.3.2_20.peg

22. succinyl-CoA:enzyme N6-(dihydrolipoyl)lysine S-succinyltransferase, irreversible
   dihydrolipoamide + Succinyl-CoA -> S-Succinyldihydrolipoamide + CoA  (cytosol)
   Genes: 948563.3.169_12.peg or 948563.3.170_11.peg